Cell wall biosynthesis in Desulfovibrio sp.
Subsystem of Desulfovibrio sp. 3_1_syn3 (cgj-tang/MAMBO_MCMC_run), a genome-scale metabolic model of Desulfovibrio sp.. It holds 13 reactions and 5 genes.
The model file names no subsystems; reactions are grouped by the subsystem or pathway that their identifiers have in BiGG, VMH, KEGG or MetaCyc, so a group may be only a fragment of its pathway.

- Glycerol 3-phosphate + fa6coa,Iso-C16:0 CoA Isohexadecanoyl-CoA <=> 1-hexadecanoyl-sn-glycerol 3-phosphate + Coenzyme A in the cytosol. Hexadecanoyl(palmitoyl)-glycerol-3-phosphate O-acyltransferase, encoded by 0000000.0.peg.1739 [g262] and 0000000.0.peg.789 [g263].
- Peptidoglycan polymer (n-1 subunits) + proton + Undecaprenyl-diphospho-N-acetylmuramoyl-(N-acetylglucosamine)-L-ala-D-glu-meso-2,6-diaminopimeloyl-D-ala-D-ala => Peptidoglycan polymer (n subunits) + carbon dioxide + Undecaprenyl diphosphate in the cytosol. Peptidoglycan subunit synthesis, encoded by 0000000.0.peg.1833 [g457] or 0000000.0.peg.202 [g458].
- Prenol-45n teichoic acid + 45 UDPglucose <=> 45 proton + Prenol-45n teichoic acid-glucose substituted + 45 UDP in the cytosol. Polyglycerol-phosphate alpha-glucosyltransferase, encoded by 0000000.0.peg.2382 [g473].
- Glycerol 3-phosphate + Tetradecanoyl-CoA (n-C14:0CoA) <=> 1-tetradecanoyl-sn-glycerol 3-phosphate + Coenzyme A in the cytosol. Tetradecanoyl-CoA(myristoyl)-glycerol-3-phosphate O-acyltransferase, encoded by 0000000.0.peg.1739 [g262] and 0000000.0.peg.789 [g263].
- Myristoyllipoteichoic acid (n=24), linked, unsubstituted + 24 UDPglucose <=> 24 proton + Myristoyllipoteichoic acid (n=24), linked, glucose substituted + 24 UDP in the cytosol. Myristoyl-lipoteichoic acid synthesis n=24 linked glucose substituted, encoded by 0000000.0.peg.2382 [g473].
- Palmitoyllipoteichoic acid (n=24), linked, unsubstituted + 24 UDPglucose <=> 24 proton + Palmitoyllipoteichoic acid (n=24), linked, glucose substituted + 24 UDP in the cytosol. Palmitoyl-lipoteichoic acid synthesis n=24 linked glucose substituted, encoded by 0000000.0.peg.2382 [g473].
- Stearoyllipoteichoic acid (n=24), linked, unsubstituted + 24 UDPglucose <=> 24 proton + Stearoyllipoteichoic acid (n=24), linked, glucose substituted + 24 UDP in the cytosol. Stearoyl-lipoteichoic acsd synthesis n=24 linked glucose substituted, encoded by 0000000.0.peg.2382 [g473].
- Anteisopentadecanoyllipoteichoic acid (n=24), linked, unsubstituted + 24 UDPglucose <=> Anteisopentadecanoyllipoteichoic acid (n=24), linked, glucose substituted + 24 proton + 24 UDP in the cytosol. Anteisopentadecanoyl-lipoteichoic acid synthesis n=24 linked glucose substituted, encoded by 0000000.0.peg.2382 [g473].
- Anteisoheptadecanoyllipoteichoic acid (n=24), linked, unsubstituted + 24 UDPglucose <=> Anteisoheptadecanoyllipoteichoic acid (n=24), linked, glucose substituted + 24 proton + 24 UDP in the cytosol. Anteisoheptadecanoyl-lipoteichoic acid synthesis n=24 linked glucose substituted, encoded by 0000000.0.peg.2382 [g473].
- Isotetradecanoyllipoteichoic acid (n=24), linked, unsubstituted + 24 UDPglucose <=> 24 proton + Isotetradecanoyllipoteichoic acid (n=24), linked, glucose substituted + 24 UDP in the cytosol. Isotetradecanoyl-lipoteichoic acid synthesis n=24 linked glucose substituted, encoded by 0000000.0.peg.2382 [g473].
- Isopentadecanoyllipoteichoic acid (n=24), linked, unsubstituted + 24 UDPglucose <=> 24 proton + Isopentadecanoyllipoteichoic acid (n=24), linked, glucose substituted + 24 UDP in the cytosol. Isopentadecanoyl-lipoteichoic acid synthesis n=24 linked glucose substituted, encoded by 0000000.0.peg.2382 [g473].
- Isohexadecanoyllipoteichoic acid (n=24), linked, unsubstituted + 24 UDPglucose <=> 24 proton + Isohexadecanoyllipoteichoic acid (n=24), linked, glucose substituted + 24 UDP in the cytosol. Isohexadecanoyl-lipoteichoic acid synthesis n=24 linked glucose substituted, encoded by 0000000.0.peg.2382 [g473].
- Isoheptadecanoyllipoteichoic acid (n=24), linked, unsubstituted + 24 UDPglucose <=> 24 proton + Isoheptadecanoyllipoteichoic acid (n=24), linked, glucose substituted + 24 UDP in the cytosol. Isoheptadecanoyl-lipoteichoic acid synthesis n=24 linked glucose substituted, encoded by 0000000.0.peg.2382 [g473].